AGORA2 Lactobacillus crispatus JV V01: Pyrimidine synthesis
Organism: Lactobacillus crispatus JV V01
11 reactions and 18 genes.
Reactions are grouped by the subsystem they have in other AGORA2 strains.

1. Carbamoyl-Phosphate Synthase (Glutamine-Hydrolysing) (CBPS), EC 6.3.5.5
   2 ATP + L-glutamine + H2O + Bicarbonate → 2 ADP + Carbamoyl phosphate + L-glutamate + 2 H+ + phosphate  (cytoplasm)
   Genes: 491076.4.1043_4.peg or 491076.4.1044_1.peg or 491076.4.715_1.peg or 491076.4.716_4.peg
   Rhea 18636; KEGG R00575; MetaNetX MNXR96485

2. aspartate carbamoyltransferase (ASPCT), EC 2.1.3.2
   L-aspartate + Carbamoyl phosphate → N-Carbamoyl-L-aspartate + H+ + phosphate  (cytoplasm)
   Genes: 491076.4.718_5.peg
   Rhea 20016; KEGG R01397; MetaNetX MNXR96080

3. Dihydroorotase (DHORTS), EC 3.5.2.3
   (S)-dihydroorotate + H2O ⇌ N-Carbamoyl-L-aspartate + H+  (cytoplasm)
   Genes: 491076.4.717_6.peg
   Rhea 24299; KEGG R01993; MetaNetX MNXR97428

4. CTP Synthase (Glutamine) (CTPS2), EC 6.3.4.2
   ATP + L-glutamine + H2O + UTP → ADP + CTP + L-glutamate + 2 H+ + phosphate  (cytoplasm)
   Genes: 491076.4.230_19.peg
   Rhea 26429; KEGG R00573; MetaNetX MNXR96945

5. Fumarate dependent DHORD (DHORDfum), EC 1.3.98.1
   (S)-dihydroorotate + Fumarate → Orotate + Succinate  (cytoplasm)
   Genes: 491076.4.720_9.peg

6. Orotidine-5-phosphate pyrophosphate phosphoribosyltransferase (OROTPT), EC 2.4.2.10
   Orotate + 5-Phospho-alpha-D-ribose 1-diphosphate → Orotidine 5-phosphate + Diphosphate  (cytoplasm)
   Genes: 491076.4.722_13.peg
   MetaNetX MNXR69599

7. Orotidine-5-Phosphate Decarboxylase (OMPDC), EC 4.1.1.23
   H+ + Orotidine 5-phosphate → CO2 + UMP  (cytoplasm)
   Genes: 491076.4.721_14.peg
   Rhea 11599; KEGG R00965; MetaNetX MNXR102190

8. Uridine Kinase (ATP:Uridine) (URIK1), EC 2.7.1.213, 2.7.1.48
   ATP + Uridine → ADP + H+ + UMP  (cytoplasm)
   Genes: HMPREF0506_RS09020 or WP_005720822.1
   KEGG R00964; MetaNetX MNXR105162

9. uridine kinase (GTP:Uridine) (URIK2), EC 2.7.1.48
   GTP + Uridine → GDP + H+ + UMP  (cytoplasm)
   Genes: WP_005720822.1 or HMPREF0506_RS09020
   KEGG R00968; MetaNetX MNXR105163

10. uridine kinase (ITP:Uridine) (URIK3), EC 2.7.1.48
   ITP(3-) + Uridine → H+ + IDP(3-) + UMP  (cytoplasm)
   Genes: WP_005720822.1 or HMPREF0506_RS09020
   KEGG R00970; MetaNetX MNXR105164

11. yUMP synthetase (YUMPS), EC 4.2.1.70
   alpha-D-Ribose 5-phosphate + uracil ⇌ H2O + Pseudouridine 5-phosphate  (cytoplasm)
   Genes: (HMPREF0506_RS07415 and HMPREF0506_RS03935) or (unknown gene and (E6A57_RS05145 or HMPREF0506_RS06765) and HMPREF0506_RS04950 and unknown genes and HMPREF0506_RS02405)
   MetaNetX MNXR70083